Biotin metabolism in an organism or community that the file does not name
Subsystem of Cyanothece_SEED_model (vivarium-collective/cdFBA), a genome-scale metabolic model of an organism or community that the file does not name. It holds 3 reactions and 2 genes.
The model file names no subsystems; reactions are grouped by the subsystem or pathway that their identifiers have in BiGG, VMH, KEGG or MetaCyc, so a group may be only a fragment of its pathway.

reaction | equation | compartment | EC | gene rule | PMID
rxn06864_c0: Biotinyl-5'-AMP:apo-[carboxylase] ligase (AMP-forming) | Biotinyl-5-AMP + Apo-[carboxylase] ⇌ AMP + Holo-[carboxylase] | cytosol_0 | 6.3.4.9, 6.3.4.10, 6.3.4.11, 6.3.4.15 | fig_FEK30_RS04465 | -
rxn00792_c0: Biotin:CoA ligase (AMP-forming) | PPi + Biotinyl-5-AMP → ATP + BIOT + H+ | cytosol_0 | 6.2.1.11, 6.3.4.9, 6.3.4.10, 6.3.4.11, 6.3.4.15 | fig_FEK30_RS04465 | -
rxn02297_c0: 6 Carboxyhexanoyl CoA L alanine C carboxyhexanoyltransferase decarboxylating | L-Alanine + H+ + Pimeloyl-CoA → CoA + CO2 + 8-Amino-7-oxononanoate | cytosol_0 | 2.3.1.47 | fig_FEK30_RS10590 | -

Genes: fig_FEK30_RS04465, fig_FEK30_RS10590